A KEGG organism pathway
Organism: Campylobacter jejuni subsp. jejuni 00-2425 (Prokaryotes > Bacteria > Campylobacterota > Campylobacter)
The steps and any description are KEGG's general ones. This genome's genes are matched to them by orthology.

## Genes
* fliE (N135_00575): flagellar hook-basal body protein FliE [K02408]
* N135_00364: flagellar M-ring protein FliF [K02409]
* N135_00365: flagellar motor switch protein FliG [K02410]
* N135_00366: flagellar assembly protein FliH [K02411]
* N135_00203: ATP synthase [K02412; EC 7.4.2.8]
* N135_00045: flagellar hook-length control protein [K02414]
* N135_01497: flagellar basal body protein FliL [K02415]
* N135_00063: flagellar motor switch protein FliM [K02416]
* N135_00062: flagellar motor switch protein FliY [K02417]
* N135_00396: flagellar motor switch protein FliN [K02417]
* N135_00863: flagellar biosynthesis protein flip [K02419]
* N135_01764: flagellar biosynthesis protein FliQ [K02420]
* N135_01213: flagellar biosynthesis protein FliR [K02421]
* flhA (N135_00919): flagellar biosynthesis protein FlhA [K02400]
* N135_00381: flagellar biosynthesis protein FlhB [K02401]
* N135_00814: flagellar basal body P-ring biosynthesis protein FlgA [K02386]
* N135_00577: flagellar basal body rod protein FlgB [K02387]
* N135_00576: flagellar basal body rod protein FlgC [K02388]
* flgD (N135_00046): flagellar basal body rod modification protein [K02389]
* N135_00047: flagellar hook protein [K02390]
* N135_01820: flagellar hook protein FlgE [K02390]
* N135_00745: flagellar basal body rod protein FlgG [K02391]
* flgG (N135_00746): flagellar basal body rod protein FlgG [K02392]
* N135_00734: flagellar L-ring protein FlgH [K02393]
* N135_01553: flagellar P-ring protein FlgI [K02394]
* N135_01554: hypothetical protein [K02395]
* N135_01557: flagellar hook protein FlgK [K02396]
* N135_00923: lagellar hook-associated protein FlgL [K02397]
* N135_01062: lipoprotein required for motility [K09860]
* N135_02180: hypothetical protein [K24346]
* N135_00768: flagellin [K02406]
* N135_01425: flagellin [K02406]
* N135_01426: flagellin [K02406]
* N135_00597: flagellar capping protein [K02407]
* N135_00598: flagellar biosynthesis protein FliS [K02422]
* N135_00383: flagellar motor protein MotA [K02556]
* N135_00382: flagellar motor protein MotB [K02557]
* N135_01036: RNA polymerase sigma factor RpoD [K03086]
* N135_00719: RNA polymerase sigma54 factor [K03092]
* N135_00064: RNA polymerase sigma 70 [K02405]

Name of this pathway: Flagellar assembly - Campylobacter jejuni subsp. jejuni 00-2425
KEGG pathway cjei02040
Class: Cellular Processes > Cell motility
